Zeatin biosynthesis in Liberibacter solanacearum (strain CLso-ZC1)
Subsystem of Path2Models BMID000000140591, a genome-scale metabolic model of Liberibacter solanacearum (strain CLso-ZC1). It holds 1 reaction and 1 gene.
The model assigns no subsystems; reactions are grouped by the KEGG pathway of their KEGG reaction, so a group may be only a fragment of its pathway. Arrows are two-way because the pipeline did not curate directions.

1. delta2-isopentenyl-diphosphate:tRNA isopentenyltransferase, EC 2.5.1.75, 2.5.1.8
   Dimethylallyl diphosphate + polynucleotide ⇌ diphosphate(3-) + tRNA containing 6-isopentenyladenosine  (intracellular)
   Genes: miaA
   KEGG R01122